XR_BR (itsamit/BovineGut): Cyanoamino acid metabolism
Organism: an organism or community that the file does not name
3 reactions and 3 genes.
The model file names no subsystems; reactions are grouped by the subsystem or pathway that their identifiers have in BiGG, VMH, KEGG or MetaCyc, so a group may be only a fragment of its pathway.

reaction | equation | compartment | EC | gene rule | PMID
rxn07454_c0br: (Z)-phenylacetaldehyde-oxime hydro-lyase | (Z)-Phenylacetaldehyde oxime <-> Benzyl cyanide + H2O | c0br | 4.99.1.7 | fig|6666666.1104739.peg.724 | -
rxn01023_c0pr: formamide hydro lyase cyanide forming | Formamide <-> HCN + H2O | c0pr | 2.7.1.59, 4.2.1.66, 5.1.3.8 | fig|6666666.670881.peg.912 | -
rxn07454_c0pr: (Z)-phenylacetaldehyde-oxime hydro-lyase | (Z)-Phenylacetaldehyde oxime <-> Benzyl cyanide + H2O | c0pr | 4.99.1.7 | fig|6666666.670881.peg.129 | -

Genes: fig|6666666.1104739.peg.724, fig|6666666.670881.peg.912, fig|6666666.670881.peg.129